De Novo Triacylglycerol Biosynthesis TG(a-25:0/i-17:0/i-22:0) (SMP0039430, PW040334)

Organism: Homo sapiens
Category: Metabolic

Summary:
A triglyceride (TG, triacylglycerol, TAG, or triacylglyceride) is an ester derived from glycerol and three fatty acids. Triglycerides are the main constituents of body fat in humans and other animals, as well as vegetable fat. They are also present in the blood to enable the bidirectional transference of adipose fat and blood glucose from the liver, and are a major component of human skin oils. (Wikipedia) De novo biosynthesis of triglycerides is also known as the phosphatidic acid pathway, and it is mainly associated with the liver and adipose tissue. All membrane-localized enzymes are coloured dark green in the image. First, dihydroxyacetone phosphate (or glycerone phosphate) from glycolysis is used by the cytosolic enzyme glycerol-3-phosphate dehydrogenase [NAD(+)] to synthesize sn-glycerol 3-phosphate. Second, the mitochondrial outer membrane enzyme glycerol-3-phosphate acyltransferase esterifies an acyl-group to the sn-1 position of sn-glycerol 3-phosphate to form 1-acyl-sn-glycerol 3-phosphate (lysophosphatidic acid or LPA). The next three steps are localized to the endoplasmic reticulum membrane. The enzyme 1-acyl-sn-glycerol-3-phosphate acyltransferase converts LPA into phosphatidic acid (1,2-diacyl-sn-glycerol 3-phosphate) by esterifying an acyl-group to the sn-2 position of the glycerol backbone. Next, magnesium-dependent phosphatidate phosphatase catalyzes the conversion of phosphatidic acid into diacylglycerol. Last, the enzyme diacylglycerol O-acyltransferase synthesizes triacylglycerol from diacylglycerol and a fatty acyl-CoA.

Reactions:
1. NADH + Dihydroxyacetone phosphate + Hydrogen Ion => NAD + Glycerol 3-phosphate; catalyst: Glycerol-3-phosphate dehydrogenase [NAD(+)], cytoplasmic (GPD1)
2. Anteisopentacosanoyl-CoA + Glycerol 3-phosphate => Coenzyme A + LPA(a-25:0/0:0); catalyst: Glycerol-3-phosphate acyltransferase 1, mitochondrial (GPAM)
3. LPA(a-25:0/0:0) + Isoheptadecanoyl-CoA => Coenzyme A + PA(a-25:0/i-17:0); catalyst: 1-acyl-sn-glycerol-3-phosphate acyltransferase alpha (AGPAT1)
4. Water + PA(a-25:0/i-17:0) => Phosphate + DG(a-25:0/i-17:0/0:0); catalyst: Phosphatidate phosphatase LPIN1 (LPIN1)
5. Isodocosanoyl-CoA + DG(a-25:0/i-17:0/0:0) => Coenzyme A + TG(a-25:0/i-17:0/i-22:0); catalyst: Diacylglycerol O-acyltransferase 1 (DGAT1)

Linked pathways:
Glycolysis via Dihydroxyacetone phosphate

Proteins:
Glycerol-3-phosphate acyltransferase 1, mitochondrial (GPAM, Q9HCL2); Glycerol-3-phosphate dehydrogenase [NAD(+)], cytoplasmic (GPD1, P21695); 1-acyl-sn-glycerol-3-phosphate acyltransferase alpha (AGPAT1, Q99943); Diacylglycerol O-acyltransferase 1 (DGAT1, O75907); Phosphatidate phosphatase LPIN1 (LPIN1, Q14693)

Metabolites:
Anteisopentacosanoyl-CoA; Coenzyme A; DG(a-25:0/i-17:0/0:0); Dihydroxyacetone phosphate; Glycerol 3-phosphate; Hydrogen Ion; Isodocosanoyl-CoA; Isoheptadecanoyl-CoA; LPA(a-25:0/0:0); NAD; NADH; PA(a-25:0/i-17:0); Phosphate; TG(a-25:0/i-17:0/i-22:0); Water

References:
PMID 18238778, PMID 21873652, PMID 16214399, PMID 8944226, PMID 24549054, PMID 7772607, PMID 14702039, PMID 17974005